One subsystem of Path2Models BMID000000140913, a genome-scale metabolic model of Francisella tularensis subsp. tularensis TIGB03: 2 reactions and 2 genes.
The model assigns no subsystems; reactions are grouped by the KEGG pathway of their KEGG reaction, so a group may be only a fragment of its pathway. Arrows are two-way because the pipeline did not curate directions.

- glycocholate + H2O <-> glycine + cholate in the intracellular. Glycocholate amidohydrolase (EC 3.5.1.24), encoded by FTU_1145 or FTU_1265.
- H2O + Taurocholate <-> taurine + cholate in the intracellular. Taurocholate amidohydrolase (EC 3.5.1.24), encoded by FTU_1145 or FTU_1265.

Subsystem: Primary bile acid biosynthesis